One subsystem of blankName (JBiaggi/GECKO), a genome-scale metabolic model of Yarrowia lipolytica CLIB122: 30 reactions and 23 genes.

reaction | equation | compartment | EC | gene rule | PMID
Aminoacetone:oxygen oxidoreductase(deaminating)(flavin-containing) | H2O + oxygen + aminoacetone -> ammonium + hydrogen peroxide + methylglyoxal | cytoplasm | - | - | -
aspartate kinase | ATP + L-aspartate -> ADP + 4-phospho-L-aspartate | cytoplasm | - | YALI0D11704g | -
aspartate-semialdehyde dehydrogenase | H+_p+1 + NADPH + 4-phospho-L-aspartate -> phosphate + NADP(+) + L-aspartate 4-semialdehyde | cytoplasm | - | YALI0D13596g | -
homoserine dehydrogenase (NADP) | H+_p+1 + NADPH + L-aspartate 4-semialdehyde -> NADP(+) + L-homoserine | cytoplasm | - | YALI0D01089g | -
L-allo-threonine dehydrogenase | NADP(+) + L-allothreonine <-> H+_p+1 + NADPH + L-2-amino-3-oxobutanoate | cytoplasm | - | YALI0C07414g | -
glycine C-acetyltransferase | CoA + L-2-amino-3-oxobutanoate -> acetyl-CoA + L-glycine | cytoplasm | - | - | -
glycine hydroxymethyltransferase | L-serine + THF <-> H2O + 5,10-methylenetetrahydrofolate + L-glycine | cytoplasm | - | YALI0D22484g or YALI0E16346g | -
L-Serine:glyoxylate aminotransferase | glyoxylate + L-serine <-> L-glycine + hydroxypyruvate | cytoplasm | - | YALI0E16643g | -
L-Serine:pyruvate aminotransferase | pyruvate + L-serine <-> L-alanine + hydroxypyruvate | cytoplasm | - | YALI0F27665g | -
L-serine dehydrogenase | NADP(+) + L-serine -> H+_p+1 + NADPH + L-alpha-formylglycine | cytoplasm | - | YALI0C07414g | -
homoserine kinase | ATP + L-homoserine -> H+_p+1 + ADP + O-phospho-L-homoserine | cytoplasm | - | YALI0F13453g | -
threonine synthase | H2O + O-phospho-L-homoserine -> phosphate + L-threonine | cytoplasm | - | YALI0F23221g | -
L-threonine deaminase | L-threonine -> ammonium + 2-oxobutanoate | cytoplasm | - | YALI0E10307g | -
threonine aldolase | L-threonine -> acetaldehyde + L-glycine | cytoplasm | - | YALI0A21417g | -
glycine hydroxymethyltransferase | THF + L-serine -> H2O + 5,10-methylenetetrahydrofolate + L-glycine | mitochondrion | - | YALI0D22484g or YALI0E16346g | -
glycine-cleavage complex (lipoamide) | H+_p+1 + L-glycine + lipoamide -> CO2 + S(8)-aminomethyldihydrolipoamide | mitochondrion | - | YALI0E00242g and YALI0F02849g and YALI0D20768g and YALI0A09856g | -
glycine-cleavage system (lipoamide) | THF + S(8)-aminomethyldihydrolipoamide -> 5,10-methylenetetrahydrofolate + ammonium + dihydrolipoamide | mitochondrion | - | YALI0E00242g and YALI0F02849g and YALI0D20768g and YALI0A09856g | -
glycine-cleavage complex (lipoamide) | NAD + dihydrolipoamide -> H+_p+1 + NADH + lipoamide | mitochondrion | - | YALI0E00242g and YALI0F02849g and YALI0D20768g and YALI0A09856g | -
glycine-cleavage complex (lipoylprotein) | H+_p+1 + L-glycine + lipoylprotein_C12H18N2O4S2R2(C2H2NOR)n -> CO2 + S(8)-aminomethyldihydrolipoylprotein | mitochondrion | - | YALI0A09856g | -
glycine-cleavage complex (lipoylprotein) | H+_p+1 + THF + S(8)-aminomethyldihydrolipoylprotein -> 5,10-methylenetetrahydrofolate + ammonium + dihydrolipoylprotein | mitochondrion | - | YALI0F02849g | -
glycine-cleavage complex (lipoylprotein) | NAD + dihydrolipoylprotein -> H+_p+1 + NADH + lipoylprotein_C12H18N2O4S2R2(C2H2NOR)n | mitochondrion | - | YALI0D20768g | -
L-allo-threonine aldolase | L-allothreonine -> acetaldehyde + L-glycine | cytoplasm | - | YALI0A21417g | -
L-threonine deaminase | L-threonine -> 2-oxobutanoate + ammonium | mitochondrion | - | YALI0D02497g | -
phosphoglycerate dehydrogenase | NAD + 3-phosphoglycerate -> H+_p+1 + NADH + 3-phospho-hydroxypyruvate | cytoplasm | - | YALI0F09966g | -
phosphoserine transaminase | L-glutamate + 3-phospho-hydroxypyruvate -> 2-oxoglutarate + 3-phospho-serine | cytoplasm | - | YALI0F06468g | -
phosphoserine phosphatase (L-serine) | H2O + 3-phospho-serine -> phosphate + L-serine | cytoplasm | - | YALI0B20438g | -
cystathionine beta-synthase | L-homocysteine + L-serine -> H2O + L-cystathionine | cytoplasm | - | YALI0E09108g | -
cystathionine g-lyase | H2O + L-cystathionine -> ammonium + 2-oxobutanoate + L-cysteine | cytoplasm | - | YALI0D00605g or YALI0F05874g | -
L-serine deaminase | L-serine -> pyruvate + ammonium | cytoplasm | - | YALI0E10307g | -
serine racemase | L-serine <-> D-serine | cytoplasm | - | YALI0E16643g | -

Genes: YALI0D11704g, YALI0D13596g, YALI0E09108g, YALI0D00605g, YALI0F05874g, YALI0D22484g, YALI0E16346g, YALI0E00242g, YALI0F02849g, YALI0D20768g, YALI0A09856g, YALI0D01089g, YALI0F13453g, YALI0A21417g, YALI0C07414g, YALI0E10307g, YALI0D02497g, YALI0F09966g, YALI0B20438g, YALI0F06468g, YALI0F23221g, YALI0F27665g, YALI0E16643g

Subsystem: Glycine, serine and threonine metabolism